A KEGG organism pathway
Organism: Corynebacterium glutamicum R (Prokaryotes > Bacteria > Actinomycetota > Corynebacterium)
The steps and any description are KEGG's general ones. This genome's genes are matched to them by orthology.

[Reactions]
* 1-Hydroxymethylnaphthalene => 1-Naphthaldehyde. 1-Hydroxymethylnaphthalene + NAD+ <=> 1-Naphthaldehyde + NADH + H+ (R06917, EC 1.1.1.1). Catalysed by alcohol dehydrogenase, propanol-preferring: cgR_2695.
* (2-Naphthyl)methanol => 2-Naphthaldehyde. (2-Naphthyl)methanol + NAD+ <=> 2-Naphthaldehyde + NADH + H+ (R06927, EC 1.1.1.1). Catalysed by alcohol dehydrogenase, propanol-preferring: cgR_2695.

Name of this pathway: Naphthalene degradation - Corynebacterium glutamicum R
KEGG pathway cgt00626
Class: Metabolism > Xenobiotics biodegradation and metabolism
